Pantothenate and CoA biosynthesis in Metamycoplasma hominis
Subsystem of 2098.12 (emmamglass/ProbioticsAndWomensHealth), a genome-scale metabolic model of Metamycoplasma hominis. It holds 6 reactions and 1 gene.
The model file names no subsystems; reactions are grouped by the subsystem or pathway that their identifiers have in BiGG, VMH, KEGG or MetaCyc, so a group may be only a fragment of its pathway.
Gene identifiers with a prefix, such as mho:MHO_0380, appear to be sequence matches in KEGG and can belong to other species.

- apo-ACP + CoA <-> ACP + Adenosine 3-5-bisphosphate in the cytosol. CoA:apo-[acyl-carrier-protein] pantetheinephosphotransferase (EC 2.7.8.-, 2.7.8.7), encoded by mho:MHO_0380.
- Dephospho-CoA + H2O <-> Phosphopantetheine + AMP + 2 H+ in the cytosol. Dephospho-CoA nucleotidohydrolase (EC 3.6.1.9), no gene assigned.
- Dephospho-CoA + ATP -> ADP + CoA + H+ in the cytosol. ATP:dephospho-CoA 3'-phosphotransferase (EC 2.7.1.24), no gene assigned.
- ATP + PAN <-> ADP + H+ + 4-phosphopantothenate in the cytosol. ATP:pantothenate 4'-phosphotransferase (EC 2.7.1.33), no gene assigned.
- 4-phosphopantothenate + ATP + L-Cysteine -> (R)-4'-Phosphopantothenoyl-L-cysteine + PPi + AMP + 2 H+ in the cytosol. (R)-4'-Phosphopantothenate:L-cysteine ligase (EC 6.3.2.5, 6.3.2.51), no gene assigned.
- (R)-4'-Phosphopantothenoyl-L-cysteine + H+ -> CO2 + Phosphopantetheine in the cytosol. N-[(R)-4'-Phosphopantothenoyl]-L-cysteine carboxy-lyase (EC 4.1.1.36), no gene assigned.